Bacteroides fragilis YCH46 (ModelSEED/ProjectNotebooks): Phenylalanine, tyrosine and tryptophan biosynthesis
Organism: Bacteroides fragilis YCH46
18 reactions and 17 genes.
The model file names no subsystems; reactions are grouped by the subsystem or pathway that their identifiers have in BiGG, VMH, KEGG or MetaCyc, so a group may be only a fragment of its pathway.

1. L-Aspartate:2-oxoglutarate aminotransferase (rxn01270), EC 2.6.1.57, 2.6.1.78
   Oxaloacetate + Pretyrosine ⇌ Prephenate + L-Aspartate  (cytosol)
   Genes: peg_3996

2. Prephenate hydro-lyase (decarboxylating) (rxn01000), EC 4.2.1.51, 4.2.1.91
   H+ + Prephenate → H2O + Phenylpyruvate + CO2  (cytosol)
   Genes: peg_3995

3. Prephenate:NAD+ oxidoreductase(decarboxylating) (rxn01268), EC 1.3.1.12
   Prephenate + NAD → NADH + p-hydroxyphenylpyruvate + CO2  (cytosol)
   Genes: GAP

4. Shikimate:NADP+ 5-oxidoreductase (rxn01740), EC 1.1.1.25, 1.1.1.282
   NADP + Shikimate ⇌ H+ + NADPH + 3-Dehydroshikimate  (cytosol)
   Genes: peg_107

5. ATP:shikimate 3-phosphotransferase (rxn01739), EC 2.7.1.71
   ATP + Shikimate ⇌ ADP + 3-phosphoshikimate  (cytosol)
   Genes: peg_550

6. Phosphoenolpyruvate:3-phosphoshikimate (rxn02476), EC 2.5.1.19
   3-phosphoshikimate + Phosphoenolpyruvate ⇌ H+ + Phosphate + 5-O--1-Carboxyvinyl-3-phosphoshikimate  (cytosol)
   Genes: peg_772

7. 5-O-(1-Carboxyvinyl)-3-phosphoshikimate phosphate-lyase (rxn01255), EC 4.2.3.5
   5-O--1-Carboxyvinyl-3-phosphoshikimate → H+ + Chorismate + Phosphate  (cytosol)
   Genes: peg_3845

8. Chorismate pyruvate-lyase (amino-accepting) (rxn00726), EC 4.1.3.27
   Chorismate + NH3 → H2O + H+ + Pyruvate + Anthranilate  (cytosol)
   Genes: peg_2760 and peg_2759

9. N-(5-Phospho-D-ribosyl)anthranilate:pyrophosphate (rxn00791), EC 2.4.2.18
   PRPP + Anthranilate → PPi + N-5-phosphoribosyl-anthranilate  (cytosol)
   Genes: peg_2761

10. N-(5-Phospho-beta-D-ribosyl)anthranilate ketol-isomerase (rxn02508), EC 5.3.1.24
   N-5-phosphoribosyl-anthranilate ⇌ 1-(2-carboxyphenylamino)-1-deoxyribulose 5-phosphate  (cytosol)
   Genes: peg_2763

11. 1-(2-Carboxyphenylamino)-1-deoxy-D-ribulose-5-phosphate (rxn02507), EC 4.1.1.48
   1-(2-carboxyphenylamino)-1-deoxyribulose 5-phosphate + H+ → H2O + Indoleglycerol phosphate + CO2  (cytosol)
   Genes: peg_2762

12. (1S,2R)-1-C-(indol-3-yl)glycerol 3-phosphate (rxn01682), EC 4.1.2.8, 4.2.1.20
   Indoleglycerol phosphate ⇌ Glyceraldehyde3-phosphate + indol  (cytosol)
   Genes: peg_2764 and peg_2758

13. L-Serine hydro-lyase (adding indoleglycerol-phosphate) (rxn00474), EC 4.2.1.122, 4.2.1.20
   indol + L-Serine ⇌ L-Tryptophan + H2O  (cytosol)
   Genes: peg_2764 and peg_2758

14. Chorismate pyruvate-lyase (amino-accepting) (rxn00727), EC 4.1.3.27
   Chorismate + L-Glutamine → H+ + Pyruvate + L-Glutamate + Anthranilate  (cytosol)
   Genes: peg_2760 and peg_2759

15. Chorismate pyruvatemutase (rxn01256), EC 5.4.99.5
   Chorismate → Prephenate  (cytosol)
   Genes: peg_3997

16. Phosphoenolpyruvate:D-erythrose-4-phosphate (rxn01332), EC 2.5.1.54, 4.1.2.15
   H2O + Phosphoenolpyruvate + D-Erythrose4-phosphate → H+ + DAHP + Phosphate  (cytosol)
   Genes: peg_3997

17. 2-Dehydro-3-deoxy-D-arabino-heptonate 7-phosphate phosphate-lyase (rxn02212), EC 4.2.3.4
   DAHP → H+ + 5-Dehydroquinate + Phosphate  (cytosol)
   Genes: peg_778

18. 3-Dehydroquinate hydro-lyase (rxn02213), EC 4.2.1.10
   5-Dehydroquinate → H2O + 3-Dehydroshikimate  (cytosol)
   Genes: peg_4471